EC_HMR (SysBioChalmers/EnzymeConstrained_humanModels): Transport (part 77 of 100)
Organism: Homo sapiens
22879 reactions.
The model file names no subsystems; reactions are grouped by the subsystem or pathway that their identifiers have in BiGG, VMH, KEGG or MetaCyc, so a group may be only a fragment of its pathway.

- 4.62963e-05 prot_P51161 [peroxisome] + pmet_HMR_0225 [extracellular] → palmitolate [cytosol]. (No11), no gene assigned.
- 4.62963e-05 prot_P15090 [peroxisome] + pmet_HMR_0225 [extracellular] → palmitolate [cytosol]. (No12), no gene assigned.
- 4.62963e-05 prot_A6NFH5 [peroxisome] + pmet_HMR_0225 [extracellular] → palmitolate [cytosol]. (No13), no gene assigned.
- 4.62963e-05 prot_Q0Z7S8 [peroxisome] + pmet_HMR_0225 [extracellular] → palmitolate [cytosol]. (No14), no gene assigned.
- 4.62963e-05 prot_Q9Y2P4 [peroxisome] + pmet_HMR_0232 [extracellular] → 7-palmitoleic acid [cytosol]. (No1), no gene assigned.
- 4.62963e-05 prot_P05413 [peroxisome] + pmet_HMR_0232 [extracellular] → 7-palmitoleic acid [cytosol]. (No2), no gene assigned.
- 4.62963e-05 prot_Q6PCB7 [peroxisome] + pmet_HMR_0232 [extracellular] → 7-palmitoleic acid [cytosol]. (No3), no gene assigned.
- 4.62963e-05 prot_P16671 [peroxisome] + pmet_HMR_0232 [extracellular] → 7-palmitoleic acid [cytosol]. (No4), no gene assigned.
- 4.62963e-05 prot_Q5K4L6 [peroxisome] + pmet_HMR_0232 [extracellular] → 7-palmitoleic acid [cytosol]. (No5), no gene assigned.
- 4.62963e-05 prot_P12104 [peroxisome] + pmet_HMR_0232 [extracellular] → 7-palmitoleic acid [cytosol]. (No6), no gene assigned.
- 4.62963e-05 prot_P07148 [peroxisome] + pmet_HMR_0232 [extracellular] → 7-palmitoleic acid [cytosol]. (No7), no gene assigned.
- 4.62963e-05 prot_O15540 [peroxisome] + pmet_HMR_0232 [extracellular] → 7-palmitoleic acid [cytosol]. (No8), no gene assigned.
- 4.62963e-05 prot_Q01469 [peroxisome] + pmet_HMR_0232 [extracellular] → 7-palmitoleic acid [cytosol]. (No9), no gene assigned.
- 4.62963e-05 prot_Q6P1M0 [peroxisome] + pmet_HMR_0232 [extracellular] → 7-palmitoleic acid [cytosol]. (No10), no gene assigned.
- 4.62963e-05 prot_P51161 [peroxisome] + pmet_HMR_0232 [extracellular] → 7-palmitoleic acid [cytosol]. (No11), no gene assigned.
- 4.62963e-05 prot_P15090 [peroxisome] + pmet_HMR_0232 [extracellular] → 7-palmitoleic acid [cytosol]. (No12), no gene assigned.
- 4.62963e-05 prot_A6NFH5 [peroxisome] + pmet_HMR_0232 [extracellular] → 7-palmitoleic acid [cytosol]. (No13), no gene assigned.
- 4.62963e-05 prot_Q0Z7S8 [peroxisome] + pmet_HMR_0232 [extracellular] → 7-palmitoleic acid [cytosol]. (No14), no gene assigned.
- 4.62963e-05 prot_Q9Y2P4 [peroxisome] + pmet_HMR_0236 [extracellular] → margaric acid [cytosol]. (No1), no gene assigned.
- 4.62963e-05 prot_P05413 [peroxisome] + pmet_HMR_0236 [extracellular] → margaric acid [cytosol]. (No2), no gene assigned.
- 4.62963e-05 prot_Q6PCB7 [peroxisome] + pmet_HMR_0236 [extracellular] → margaric acid [cytosol]. (No3), no gene assigned.
- 4.62963e-05 prot_P16671 [peroxisome] + pmet_HMR_0236 [extracellular] → margaric acid [cytosol]. (No4), no gene assigned.
- 4.62963e-05 prot_Q5K4L6 [peroxisome] + pmet_HMR_0236 [extracellular] → margaric acid [cytosol]. (No5), no gene assigned.
- 4.62963e-05 prot_P12104 [peroxisome] + pmet_HMR_0236 [extracellular] → margaric acid [cytosol]. (No6), no gene assigned.
- 4.62963e-05 prot_P07148 [peroxisome] + pmet_HMR_0236 [extracellular] → margaric acid [cytosol]. (No7), no gene assigned.
- 4.62963e-05 prot_O15540 [peroxisome] + pmet_HMR_0236 [extracellular] → margaric acid [cytosol]. (No8), no gene assigned.
- 4.62963e-05 prot_Q01469 [peroxisome] + pmet_HMR_0236 [extracellular] → margaric acid [cytosol]. (No9), no gene assigned.
- 4.62963e-05 prot_Q6P1M0 [peroxisome] + pmet_HMR_0236 [extracellular] → margaric acid [cytosol]. (No10), no gene assigned.
- 4.62963e-05 prot_P51161 [peroxisome] + pmet_HMR_0236 [extracellular] → margaric acid [cytosol]. (No11), no gene assigned.
- 4.62963e-05 prot_P15090 [peroxisome] + pmet_HMR_0236 [extracellular] → margaric acid [cytosol]. (No12), no gene assigned.
- 4.62963e-05 prot_A6NFH5 [peroxisome] + pmet_HMR_0236 [extracellular] → margaric acid [cytosol]. (No13), no gene assigned.
- 4.62963e-05 prot_Q0Z7S8 [peroxisome] + pmet_HMR_0236 [extracellular] → margaric acid [cytosol]. (No14), no gene assigned.
- 4.62963e-05 prot_Q9Y2P4 [peroxisome] + pmet_HMR_0240 [extracellular] → (10Z)-heptadecenoic acid [cytosol]. (No1), no gene assigned.
- 4.62963e-05 prot_P05413 [peroxisome] + pmet_HMR_0240 [extracellular] → (10Z)-heptadecenoic acid [cytosol]. (No2), no gene assigned.
- 4.62963e-05 prot_Q6PCB7 [peroxisome] + pmet_HMR_0240 [extracellular] → (10Z)-heptadecenoic acid [cytosol]. (No3), no gene assigned.
- 4.62963e-05 prot_P16671 [peroxisome] + pmet_HMR_0240 [extracellular] → (10Z)-heptadecenoic acid [cytosol]. (No4), no gene assigned.
- 4.62963e-05 prot_Q5K4L6 [peroxisome] + pmet_HMR_0240 [extracellular] → (10Z)-heptadecenoic acid [cytosol]. (No5), no gene assigned.
- 4.62963e-05 prot_P12104 [peroxisome] + pmet_HMR_0240 [extracellular] → (10Z)-heptadecenoic acid [cytosol]. (No6), no gene assigned.
- 4.62963e-05 prot_P07148 [peroxisome] + pmet_HMR_0240 [extracellular] → (10Z)-heptadecenoic acid [cytosol]. (No7), no gene assigned.
- 4.62963e-05 prot_O15540 [peroxisome] + pmet_HMR_0240 [extracellular] → (10Z)-heptadecenoic acid [cytosol]. (No8), no gene assigned.
- 4.62963e-05 prot_Q01469 [peroxisome] + pmet_HMR_0240 [extracellular] → (10Z)-heptadecenoic acid [cytosol]. (No9), no gene assigned.
- 4.62963e-05 prot_Q6P1M0 [peroxisome] + pmet_HMR_0240 [extracellular] → (10Z)-heptadecenoic acid [cytosol]. (No10), no gene assigned.
- 4.62963e-05 prot_P51161 [peroxisome] + pmet_HMR_0240 [extracellular] → (10Z)-heptadecenoic acid [cytosol]. (No11), no gene assigned.
- 4.62963e-05 prot_P15090 [peroxisome] + pmet_HMR_0240 [extracellular] → (10Z)-heptadecenoic acid [cytosol]. (No12), no gene assigned.
- 4.62963e-05 prot_A6NFH5 [peroxisome] + pmet_HMR_0240 [extracellular] → (10Z)-heptadecenoic acid [cytosol]. (No13), no gene assigned.
- 4.62963e-05 prot_Q0Z7S8 [peroxisome] + pmet_HMR_0240 [extracellular] → (10Z)-heptadecenoic acid [cytosol]. (No14), no gene assigned.
- 4.62963e-05 prot_Q9Y2P4 [peroxisome] + pmet_HMR_0244 [extracellular] → 9-heptadecylenic acid [cytosol]. (No1), no gene assigned.
- 4.62963e-05 prot_P05413 [peroxisome] + pmet_HMR_0244 [extracellular] → 9-heptadecylenic acid [cytosol]. (No2), no gene assigned.
- 4.62963e-05 prot_Q6PCB7 [peroxisome] + pmet_HMR_0244 [extracellular] → 9-heptadecylenic acid [cytosol]. (No3), no gene assigned.
- 4.62963e-05 prot_P16671 [peroxisome] + pmet_HMR_0244 [extracellular] → 9-heptadecylenic acid [cytosol]. (No4), no gene assigned.
- 4.62963e-05 prot_Q5K4L6 [peroxisome] + pmet_HMR_0244 [extracellular] → 9-heptadecylenic acid [cytosol]. (No5), no gene assigned.
- 4.62963e-05 prot_P12104 [peroxisome] + pmet_HMR_0244 [extracellular] → 9-heptadecylenic acid [cytosol]. (No6), no gene assigned.
- 4.62963e-05 prot_P07148 [peroxisome] + pmet_HMR_0244 [extracellular] → 9-heptadecylenic acid [cytosol]. (No7), no gene assigned.
- 4.62963e-05 prot_O15540 [peroxisome] + pmet_HMR_0244 [extracellular] → 9-heptadecylenic acid [cytosol]. (No8), no gene assigned.
- 4.62963e-05 prot_Q01469 [peroxisome] + pmet_HMR_0244 [extracellular] → 9-heptadecylenic acid [cytosol]. (No9), no gene assigned.
- 4.62963e-05 prot_Q6P1M0 [peroxisome] + pmet_HMR_0244 [extracellular] → 9-heptadecylenic acid [cytosol]. (No10), no gene assigned.
- 4.62963e-05 prot_P51161 [peroxisome] + pmet_HMR_0244 [extracellular] → 9-heptadecylenic acid [cytosol]. (No11), no gene assigned.
- 4.62963e-05 prot_P15090 [peroxisome] + pmet_HMR_0244 [extracellular] → 9-heptadecylenic acid [cytosol]. (No12), no gene assigned.
- 4.62963e-05 prot_A6NFH5 [peroxisome] + pmet_HMR_0244 [extracellular] → 9-heptadecylenic acid [cytosol]. (No13), no gene assigned.
- 4.62963e-05 prot_Q0Z7S8 [peroxisome] + pmet_HMR_0244 [extracellular] → 9-heptadecylenic acid [cytosol]. (No14), no gene assigned.
- 4.62963e-05 prot_Q9Y2P4 [peroxisome] + pmet_HMR_0248 [extracellular] → stearate [cytosol]. (No1), no gene assigned.
- 4.62963e-05 prot_P05413 [peroxisome] + pmet_HMR_0248 [extracellular] → stearate [cytosol]. (No2), no gene assigned.
- 4.62963e-05 prot_Q6PCB7 [peroxisome] + pmet_HMR_0248 [extracellular] → stearate [cytosol]. (No3), no gene assigned.
- 4.62963e-05 prot_P16671 [peroxisome] + pmet_HMR_0248 [extracellular] → stearate [cytosol]. (No4), no gene assigned.
- 4.62963e-05 prot_Q5K4L6 [peroxisome] + pmet_HMR_0248 [extracellular] → stearate [cytosol]. (No5), no gene assigned.
- 4.62963e-05 prot_P12104 [peroxisome] + pmet_HMR_0248 [extracellular] → stearate [cytosol]. (No6), no gene assigned.
- 4.62963e-05 prot_P07148 [peroxisome] + pmet_HMR_0248 [extracellular] → stearate [cytosol]. (No7), no gene assigned.
- 4.62963e-05 prot_O15540 [peroxisome] + pmet_HMR_0248 [extracellular] → stearate [cytosol]. (No8), no gene assigned.
- 4.62963e-05 prot_Q01469 [peroxisome] + pmet_HMR_0248 [extracellular] → stearate [cytosol]. (No9), no gene assigned.
- 4.62963e-05 prot_Q6P1M0 [peroxisome] + pmet_HMR_0248 [extracellular] → stearate [cytosol]. (No10), no gene assigned.
- 4.62963e-05 prot_P51161 [peroxisome] + pmet_HMR_0248 [extracellular] → stearate [cytosol]. (No11), no gene assigned.
- 4.62963e-05 prot_P15090 [peroxisome] + pmet_HMR_0248 [extracellular] → stearate [cytosol]. (No12), no gene assigned.
- 4.62963e-05 prot_A6NFH5 [peroxisome] + pmet_HMR_0248 [extracellular] → stearate [cytosol]. (No13), no gene assigned.
- 4.62963e-05 prot_Q0Z7S8 [peroxisome] + pmet_HMR_0248 [extracellular] → stearate [cytosol]. (No14), no gene assigned.
- 4.62963e-05 prot_Q9Y2P4 [peroxisome] + pmet_HMR_0254 [extracellular] → (13Z)-octadecenoic acid [cytosol]. (No1), no gene assigned.
- 4.62963e-05 prot_P05413 [peroxisome] + pmet_HMR_0254 [extracellular] → (13Z)-octadecenoic acid [cytosol]. (No2), no gene assigned.
- 4.62963e-05 prot_Q6PCB7 [peroxisome] + pmet_HMR_0254 [extracellular] → (13Z)-octadecenoic acid [cytosol]. (No3), no gene assigned.
- 4.62963e-05 prot_P16671 [peroxisome] + pmet_HMR_0254 [extracellular] → (13Z)-octadecenoic acid [cytosol]. (No4), no gene assigned.
- 4.62963e-05 prot_Q5K4L6 [peroxisome] + pmet_HMR_0254 [extracellular] → (13Z)-octadecenoic acid [cytosol]. (No5), no gene assigned.
- 4.62963e-05 prot_P12104 [peroxisome] + pmet_HMR_0254 [extracellular] → (13Z)-octadecenoic acid [cytosol]. (No6), no gene assigned.
- 4.62963e-05 prot_P07148 [peroxisome] + pmet_HMR_0254 [extracellular] → (13Z)-octadecenoic acid [cytosol]. (No7), no gene assigned.
- 4.62963e-05 prot_O15540 [peroxisome] + pmet_HMR_0254 [extracellular] → (13Z)-octadecenoic acid [cytosol]. (No8), no gene assigned.
- 4.62963e-05 prot_Q01469 [peroxisome] + pmet_HMR_0254 [extracellular] → (13Z)-octadecenoic acid [cytosol]. (No9), no gene assigned.
- 4.62963e-05 prot_Q6P1M0 [peroxisome] + pmet_HMR_0254 [extracellular] → (13Z)-octadecenoic acid [cytosol]. (No10), no gene assigned.
- 4.62963e-05 prot_P51161 [peroxisome] + pmet_HMR_0254 [extracellular] → (13Z)-octadecenoic acid [cytosol]. (No11), no gene assigned.
- 4.62963e-05 prot_P15090 [peroxisome] + pmet_HMR_0254 [extracellular] → (13Z)-octadecenoic acid [cytosol]. (No12), no gene assigned.
- 4.62963e-05 prot_A6NFH5 [peroxisome] + pmet_HMR_0254 [extracellular] → (13Z)-octadecenoic acid [cytosol]. (No13), no gene assigned.
- 4.62963e-05 prot_Q0Z7S8 [peroxisome] + pmet_HMR_0254 [extracellular] → (13Z)-octadecenoic acid [cytosol]. (No14), no gene assigned.
- 4.62963e-05 prot_Q9Y2P4 [peroxisome] + pmet_HMR_0258 [extracellular] → cis-vaccenic acid [cytosol]. (No1), no gene assigned.
- 4.62963e-05 prot_P05413 [peroxisome] + pmet_HMR_0258 [extracellular] → cis-vaccenic acid [cytosol]. (No2), no gene assigned.
- 4.62963e-05 prot_Q6PCB7 [peroxisome] + pmet_HMR_0258 [extracellular] → cis-vaccenic acid [cytosol]. (No3), no gene assigned.
- 4.62963e-05 prot_P16671 [peroxisome] + pmet_HMR_0258 [extracellular] → cis-vaccenic acid [cytosol]. (No4), no gene assigned.
- 4.62963e-05 prot_Q5K4L6 [peroxisome] + pmet_HMR_0258 [extracellular] → cis-vaccenic acid [cytosol]. (No5), no gene assigned.
- 4.62963e-05 prot_P12104 [peroxisome] + pmet_HMR_0258 [extracellular] → cis-vaccenic acid [cytosol]. (No6), no gene assigned.
- 4.62963e-05 prot_P07148 [peroxisome] + pmet_HMR_0258 [extracellular] → cis-vaccenic acid [cytosol]. (No7), no gene assigned.
- 4.62963e-05 prot_O15540 [peroxisome] + pmet_HMR_0258 [extracellular] → cis-vaccenic acid [cytosol]. (No8), no gene assigned.
- 4.62963e-05 prot_Q01469 [peroxisome] + pmet_HMR_0258 [extracellular] → cis-vaccenic acid [cytosol]. (No9), no gene assigned.
- 4.62963e-05 prot_Q6P1M0 [peroxisome] + pmet_HMR_0258 [extracellular] → cis-vaccenic acid [cytosol]. (No10), no gene assigned.
- 4.62963e-05 prot_P51161 [peroxisome] + pmet_HMR_0258 [extracellular] → cis-vaccenic acid [cytosol]. (No11), no gene assigned.
- 4.62963e-05 prot_P15090 [peroxisome] + pmet_HMR_0258 [extracellular] → cis-vaccenic acid [cytosol]. (No12), no gene assigned.
- 4.62963e-05 prot_A6NFH5 [peroxisome] + pmet_HMR_0258 [extracellular] → cis-vaccenic acid [cytosol]. (No13), no gene assigned.
- 4.62963e-05 prot_Q0Z7S8 [peroxisome] + pmet_HMR_0258 [extracellular] → cis-vaccenic acid [cytosol]. (No14), no gene assigned.
- 4.62963e-05 prot_Q9Y2P4 [peroxisome] + pmet_HMR_0262 [extracellular] → oleate [cytosol]. (No1), no gene assigned.
- 4.62963e-05 prot_P05413 [peroxisome] + pmet_HMR_0262 [extracellular] → oleate [cytosol]. (No2), no gene assigned.
- 4.62963e-05 prot_Q6PCB7 [peroxisome] + pmet_HMR_0262 [extracellular] → oleate [cytosol]. (No3), no gene assigned.
- 4.62963e-05 prot_P16671 [peroxisome] + pmet_HMR_0262 [extracellular] → oleate [cytosol]. (No4), no gene assigned.
- 4.62963e-05 prot_Q5K4L6 [peroxisome] + pmet_HMR_0262 [extracellular] → oleate [cytosol]. (No5), no gene assigned.
- 4.62963e-05 prot_P12104 [peroxisome] + pmet_HMR_0262 [extracellular] → oleate [cytosol]. (No6), no gene assigned.
- 4.62963e-05 prot_P07148 [peroxisome] + pmet_HMR_0262 [extracellular] → oleate [cytosol]. (No7), no gene assigned.
- 4.62963e-05 prot_O15540 [peroxisome] + pmet_HMR_0262 [extracellular] → oleate [cytosol]. (No8), no gene assigned.
- 4.62963e-05 prot_Q01469 [peroxisome] + pmet_HMR_0262 [extracellular] → oleate [cytosol]. (No9), no gene assigned.
- 4.62963e-05 prot_Q6P1M0 [peroxisome] + pmet_HMR_0262 [extracellular] → oleate [cytosol]. (No10), no gene assigned.
- 4.62963e-05 prot_P51161 [peroxisome] + pmet_HMR_0262 [extracellular] → oleate [cytosol]. (No11), no gene assigned.
- 4.62963e-05 prot_P15090 [peroxisome] + pmet_HMR_0262 [extracellular] → oleate [cytosol]. (No12), no gene assigned.
- 4.62963e-05 prot_A6NFH5 [peroxisome] + pmet_HMR_0262 [extracellular] → oleate [cytosol]. (No13), no gene assigned.
- 4.62963e-05 prot_Q0Z7S8 [peroxisome] + pmet_HMR_0262 [extracellular] → oleate [cytosol]. (No14), no gene assigned.
- 4.62963e-05 prot_Q9Y2P4 [peroxisome] + pmet_HMR_0266 [extracellular] → elaidate [cytosol]. (No1), no gene assigned.
- 4.62963e-05 prot_P05413 [peroxisome] + pmet_HMR_0266 [extracellular] → elaidate [cytosol]. (No2), no gene assigned.
- 4.62963e-05 prot_Q6PCB7 [peroxisome] + pmet_HMR_0266 [extracellular] → elaidate [cytosol]. (No3), no gene assigned.
- 4.62963e-05 prot_P16671 [peroxisome] + pmet_HMR_0266 [extracellular] → elaidate [cytosol]. (No4), no gene assigned.
- 4.62963e-05 prot_Q5K4L6 [peroxisome] + pmet_HMR_0266 [extracellular] → elaidate [cytosol]. (No5), no gene assigned.
- 4.62963e-05 prot_P12104 [peroxisome] + pmet_HMR_0266 [extracellular] → elaidate [cytosol]. (No6), no gene assigned.
- 4.62963e-05 prot_P07148 [peroxisome] + pmet_HMR_0266 [extracellular] → elaidate [cytosol]. (No7), no gene assigned.
- 4.62963e-05 prot_O15540 [peroxisome] + pmet_HMR_0266 [extracellular] → elaidate [cytosol]. (No8), no gene assigned.
- 4.62963e-05 prot_Q01469 [peroxisome] + pmet_HMR_0266 [extracellular] → elaidate [cytosol]. (No9), no gene assigned.
- 4.62963e-05 prot_Q6P1M0 [peroxisome] + pmet_HMR_0266 [extracellular] → elaidate [cytosol]. (No10), no gene assigned.
- 4.62963e-05 prot_P51161 [peroxisome] + pmet_HMR_0266 [extracellular] → elaidate [cytosol]. (No11), no gene assigned.
- 4.62963e-05 prot_P15090 [peroxisome] + pmet_HMR_0266 [extracellular] → elaidate [cytosol]. (No12), no gene assigned.
- 4.62963e-05 prot_A6NFH5 [peroxisome] + pmet_HMR_0266 [extracellular] → elaidate [cytosol]. (No13), no gene assigned.
- 4.62963e-05 prot_Q0Z7S8 [peroxisome] + pmet_HMR_0266 [extracellular] → elaidate [cytosol]. (No14), no gene assigned.
- 4.62963e-05 prot_Q9Y2P4 [peroxisome] + pmet_HMR_0270 [extracellular] → (7Z)-octadecenoic acid [cytosol]. (No1), no gene assigned.
- 4.62963e-05 prot_P05413 [peroxisome] + pmet_HMR_0270 [extracellular] → (7Z)-octadecenoic acid [cytosol]. (No2), no gene assigned.
- 4.62963e-05 prot_Q6PCB7 [peroxisome] + pmet_HMR_0270 [extracellular] → (7Z)-octadecenoic acid [cytosol]. (No3), no gene assigned.
- 4.62963e-05 prot_P16671 [peroxisome] + pmet_HMR_0270 [extracellular] → (7Z)-octadecenoic acid [cytosol]. (No4), no gene assigned.
- 4.62963e-05 prot_Q5K4L6 [peroxisome] + pmet_HMR_0270 [extracellular] → (7Z)-octadecenoic acid [cytosol]. (No5), no gene assigned.
- 4.62963e-05 prot_P12104 [peroxisome] + pmet_HMR_0270 [extracellular] → (7Z)-octadecenoic acid [cytosol]. (No6), no gene assigned.
- 4.62963e-05 prot_P07148 [peroxisome] + pmet_HMR_0270 [extracellular] → (7Z)-octadecenoic acid [cytosol]. (No7), no gene assigned.
- 4.62963e-05 prot_O15540 [peroxisome] + pmet_HMR_0270 [extracellular] → (7Z)-octadecenoic acid [cytosol]. (No8), no gene assigned.
- 4.62963e-05 prot_Q01469 [peroxisome] + pmet_HMR_0270 [extracellular] → (7Z)-octadecenoic acid [cytosol]. (No9), no gene assigned.
- 4.62963e-05 prot_Q6P1M0 [peroxisome] + pmet_HMR_0270 [extracellular] → (7Z)-octadecenoic acid [cytosol]. (No10), no gene assigned.
- 4.62963e-05 prot_P51161 [peroxisome] + pmet_HMR_0270 [extracellular] → (7Z)-octadecenoic acid [cytosol]. (No11), no gene assigned.
- 4.62963e-05 prot_P15090 [peroxisome] + pmet_HMR_0270 [extracellular] → (7Z)-octadecenoic acid [cytosol]. (No12), no gene assigned.
- 4.62963e-05 prot_A6NFH5 [peroxisome] + pmet_HMR_0270 [extracellular] → (7Z)-octadecenoic acid [cytosol]. (No13), no gene assigned.
- 4.62963e-05 prot_Q0Z7S8 [peroxisome] + pmet_HMR_0270 [extracellular] → (7Z)-octadecenoic acid [cytosol]. (No14), no gene assigned.
- 4.62963e-05 prot_Q9Y2P4 [peroxisome] + pmet_HMR_0274 [extracellular] → (6Z,9Z)-octadecadienoic acid [cytosol]. (No1), no gene assigned.
- 4.62963e-05 prot_P05413 [peroxisome] + pmet_HMR_0274 [extracellular] → (6Z,9Z)-octadecadienoic acid [cytosol]. (No2), no gene assigned.
- 4.62963e-05 prot_Q6PCB7 [peroxisome] + pmet_HMR_0274 [extracellular] → (6Z,9Z)-octadecadienoic acid [cytosol]. (No3), no gene assigned.
- 4.62963e-05 prot_P16671 [peroxisome] + pmet_HMR_0274 [extracellular] → (6Z,9Z)-octadecadienoic acid [cytosol]. (No4), no gene assigned.
- 4.62963e-05 prot_Q5K4L6 [peroxisome] + pmet_HMR_0274 [extracellular] → (6Z,9Z)-octadecadienoic acid [cytosol]. (No5), no gene assigned.
- 4.62963e-05 prot_P12104 [peroxisome] + pmet_HMR_0274 [extracellular] → (6Z,9Z)-octadecadienoic acid [cytosol]. (No6), no gene assigned.
- 4.62963e-05 prot_P07148 [peroxisome] + pmet_HMR_0274 [extracellular] → (6Z,9Z)-octadecadienoic acid [cytosol]. (No7), no gene assigned.
- 4.62963e-05 prot_O15540 [peroxisome] + pmet_HMR_0274 [extracellular] → (6Z,9Z)-octadecadienoic acid [cytosol]. (No8), no gene assigned.
- 4.62963e-05 prot_Q01469 [peroxisome] + pmet_HMR_0274 [extracellular] → (6Z,9Z)-octadecadienoic acid [cytosol]. (No9), no gene assigned.
- 4.62963e-05 prot_Q6P1M0 [peroxisome] + pmet_HMR_0274 [extracellular] → (6Z,9Z)-octadecadienoic acid [cytosol]. (No10), no gene assigned.
- 4.62963e-05 prot_P51161 [peroxisome] + pmet_HMR_0274 [extracellular] → (6Z,9Z)-octadecadienoic acid [cytosol]. (No11), no gene assigned.
- 4.62963e-05 prot_P15090 [peroxisome] + pmet_HMR_0274 [extracellular] → (6Z,9Z)-octadecadienoic acid [cytosol]. (No12), no gene assigned.
- 4.62963e-05 prot_A6NFH5 [peroxisome] + pmet_HMR_0274 [extracellular] → (6Z,9Z)-octadecadienoic acid [cytosol]. (No13), no gene assigned.
- 4.62963e-05 prot_Q0Z7S8 [peroxisome] + pmet_HMR_0274 [extracellular] → (6Z,9Z)-octadecadienoic acid [cytosol]. (No14), no gene assigned.
- 4.62963e-05 prot_Q9Y2P4 [peroxisome] + pmet_HMR_0278 [extracellular] → nonadecylic acid [cytosol]. (No1), no gene assigned.
- 4.62963e-05 prot_P05413 [peroxisome] + pmet_HMR_0278 [extracellular] → nonadecylic acid [cytosol]. (No2), no gene assigned.
- 4.62963e-05 prot_Q6PCB7 [peroxisome] + pmet_HMR_0278 [extracellular] → nonadecylic acid [cytosol]. (No3), no gene assigned.
- 4.62963e-05 prot_P16671 [peroxisome] + pmet_HMR_0278 [extracellular] → nonadecylic acid [cytosol]. (No4), no gene assigned.
- 4.62963e-05 prot_Q5K4L6 [peroxisome] + pmet_HMR_0278 [extracellular] → nonadecylic acid [cytosol]. (No5), no gene assigned.
- 4.62963e-05 prot_P12104 [peroxisome] + pmet_HMR_0278 [extracellular] → nonadecylic acid [cytosol]. (No6), no gene assigned.
- 4.62963e-05 prot_P07148 [peroxisome] + pmet_HMR_0278 [extracellular] → nonadecylic acid [cytosol]. (No7), no gene assigned.
- 4.62963e-05 prot_O15540 [peroxisome] + pmet_HMR_0278 [extracellular] → nonadecylic acid [cytosol]. (No8), no gene assigned.
- 4.62963e-05 prot_Q01469 [peroxisome] + pmet_HMR_0278 [extracellular] → nonadecylic acid [cytosol]. (No9), no gene assigned.
- 4.62963e-05 prot_Q6P1M0 [peroxisome] + pmet_HMR_0278 [extracellular] → nonadecylic acid [cytosol]. (No10), no gene assigned.
- 4.62963e-05 prot_P51161 [peroxisome] + pmet_HMR_0278 [extracellular] → nonadecylic acid [cytosol]. (No11), no gene assigned.
- 4.62963e-05 prot_P15090 [peroxisome] + pmet_HMR_0278 [extracellular] → nonadecylic acid [cytosol]. (No12), no gene assigned.
- 4.62963e-05 prot_A6NFH5 [peroxisome] + pmet_HMR_0278 [extracellular] → nonadecylic acid [cytosol]. (No13), no gene assigned.
- 4.62963e-05 prot_Q0Z7S8 [peroxisome] + pmet_HMR_0278 [extracellular] → nonadecylic acid [cytosol]. (No14), no gene assigned.
- 4.62963e-05 prot_Q9Y2P4 [peroxisome] + pmet_HMR_0282 [extracellular] → eicosanoate [cytosol]. (No1), no gene assigned.
- 4.62963e-05 prot_P05413 [peroxisome] + pmet_HMR_0282 [extracellular] → eicosanoate [cytosol]. (No2), no gene assigned.
- 4.62963e-05 prot_Q6PCB7 [peroxisome] + pmet_HMR_0282 [extracellular] → eicosanoate [cytosol]. (No3), no gene assigned.
- 4.62963e-05 prot_P16671 [peroxisome] + pmet_HMR_0282 [extracellular] → eicosanoate [cytosol]. (No4), no gene assigned.
- 4.62963e-05 prot_Q5K4L6 [peroxisome] + pmet_HMR_0282 [extracellular] → eicosanoate [cytosol]. (No5), no gene assigned.
- 4.62963e-05 prot_P12104 [peroxisome] + pmet_HMR_0282 [extracellular] → eicosanoate [cytosol]. (No6), no gene assigned.
- 4.62963e-05 prot_P07148 [peroxisome] + pmet_HMR_0282 [extracellular] → eicosanoate [cytosol]. (No7), no gene assigned.
- 4.62963e-05 prot_O15540 [peroxisome] + pmet_HMR_0282 [extracellular] → eicosanoate [cytosol]. (No8), no gene assigned.
- 4.62963e-05 prot_Q01469 [peroxisome] + pmet_HMR_0282 [extracellular] → eicosanoate [cytosol]. (No9), no gene assigned.
- 4.62963e-05 prot_Q6P1M0 [peroxisome] + pmet_HMR_0282 [extracellular] → eicosanoate [cytosol]. (No10), no gene assigned.
- 4.62963e-05 prot_P51161 [peroxisome] + pmet_HMR_0282 [extracellular] → eicosanoate [cytosol]. (No11), no gene assigned.
- 4.62963e-05 prot_P15090 [peroxisome] + pmet_HMR_0282 [extracellular] → eicosanoate [cytosol]. (No12), no gene assigned.
- 4.62963e-05 prot_A6NFH5 [peroxisome] + pmet_HMR_0282 [extracellular] → eicosanoate [cytosol]. (No13), no gene assigned.
- 4.62963e-05 prot_Q0Z7S8 [peroxisome] + pmet_HMR_0282 [extracellular] → eicosanoate [cytosol]. (No14), no gene assigned.
- 4.62963e-05 prot_Q9Y2P4 [peroxisome] + pmet_HMR_0288 [extracellular] → (13Z)-eicosenoic acid [cytosol]. (No1), no gene assigned.
- 4.62963e-05 prot_P05413 [peroxisome] + pmet_HMR_0288 [extracellular] → (13Z)-eicosenoic acid [cytosol]. (No2), no gene assigned.
- 4.62963e-05 prot_Q6PCB7 [peroxisome] + pmet_HMR_0288 [extracellular] → (13Z)-eicosenoic acid [cytosol]. (No3), no gene assigned.
- 4.62963e-05 prot_P16671 [peroxisome] + pmet_HMR_0288 [extracellular] → (13Z)-eicosenoic acid [cytosol]. (No4), no gene assigned.
- 4.62963e-05 prot_Q5K4L6 [peroxisome] + pmet_HMR_0288 [extracellular] → (13Z)-eicosenoic acid [cytosol]. (No5), no gene assigned.
- 4.62963e-05 prot_P12104 [peroxisome] + pmet_HMR_0288 [extracellular] → (13Z)-eicosenoic acid [cytosol]. (No6), no gene assigned.
- 4.62963e-05 prot_P07148 [peroxisome] + pmet_HMR_0288 [extracellular] → (13Z)-eicosenoic acid [cytosol]. (No7), no gene assigned.
- 4.62963e-05 prot_O15540 [peroxisome] + pmet_HMR_0288 [extracellular] → (13Z)-eicosenoic acid [cytosol]. (No8), no gene assigned.
- 4.62963e-05 prot_Q01469 [peroxisome] + pmet_HMR_0288 [extracellular] → (13Z)-eicosenoic acid [cytosol]. (No9), no gene assigned.
- 4.62963e-05 prot_Q6P1M0 [peroxisome] + pmet_HMR_0288 [extracellular] → (13Z)-eicosenoic acid [cytosol]. (No10), no gene assigned.
- 4.62963e-05 prot_P51161 [peroxisome] + pmet_HMR_0288 [extracellular] → (13Z)-eicosenoic acid [cytosol]. (No11), no gene assigned.
- 4.62963e-05 prot_P15090 [peroxisome] + pmet_HMR_0288 [extracellular] → (13Z)-eicosenoic acid [cytosol]. (No12), no gene assigned.
- 4.62963e-05 prot_A6NFH5 [peroxisome] + pmet_HMR_0288 [extracellular] → (13Z)-eicosenoic acid [cytosol]. (No13), no gene assigned.
- 4.62963e-05 prot_Q0Z7S8 [peroxisome] + pmet_HMR_0288 [extracellular] → (13Z)-eicosenoic acid [cytosol]. (No14), no gene assigned.
- 4.62963e-05 prot_Q9Y2P4 [peroxisome] + pmet_HMR_0292 [extracellular] → cis-gondoic acid [cytosol]. (No1), no gene assigned.
- 4.62963e-05 prot_P05413 [peroxisome] + pmet_HMR_0292 [extracellular] → cis-gondoic acid [cytosol]. (No2), no gene assigned.
- 4.62963e-05 prot_Q6PCB7 [peroxisome] + pmet_HMR_0292 [extracellular] → cis-gondoic acid [cytosol]. (No3), no gene assigned.
- 4.62963e-05 prot_P16671 [peroxisome] + pmet_HMR_0292 [extracellular] → cis-gondoic acid [cytosol]. (No4), no gene assigned.
- 4.62963e-05 prot_Q5K4L6 [peroxisome] + pmet_HMR_0292 [extracellular] → cis-gondoic acid [cytosol]. (No5), no gene assigned.
- 4.62963e-05 prot_P12104 [peroxisome] + pmet_HMR_0292 [extracellular] → cis-gondoic acid [cytosol]. (No6), no gene assigned.
- 4.62963e-05 prot_P07148 [peroxisome] + pmet_HMR_0292 [extracellular] → cis-gondoic acid [cytosol]. (No7), no gene assigned.
- 4.62963e-05 prot_O15540 [peroxisome] + pmet_HMR_0292 [extracellular] → cis-gondoic acid [cytosol]. (No8), no gene assigned.
- 4.62963e-05 prot_Q01469 [peroxisome] + pmet_HMR_0292 [extracellular] → cis-gondoic acid [cytosol]. (No9), no gene assigned.
- 4.62963e-05 prot_Q6P1M0 [peroxisome] + pmet_HMR_0292 [extracellular] → cis-gondoic acid [cytosol]. (No10), no gene assigned.
- 4.62963e-05 prot_P51161 [peroxisome] + pmet_HMR_0292 [extracellular] → cis-gondoic acid [cytosol]. (No11), no gene assigned.
- 4.62963e-05 prot_P15090 [peroxisome] + pmet_HMR_0292 [extracellular] → cis-gondoic acid [cytosol]. (No12), no gene assigned.
- 4.62963e-05 prot_A6NFH5 [peroxisome] + pmet_HMR_0292 [extracellular] → cis-gondoic acid [cytosol]. (No13), no gene assigned.
- 4.62963e-05 prot_Q0Z7S8 [peroxisome] + pmet_HMR_0292 [extracellular] → cis-gondoic acid [cytosol]. (No14), no gene assigned.
- 4.62963e-05 prot_Q9Y2P4 [peroxisome] + pmet_HMR_0296 [extracellular] → 9-eicosenoic acid [cytosol]. (No1), no gene assigned.
- 4.62963e-05 prot_P05413 [peroxisome] + pmet_HMR_0296 [extracellular] → 9-eicosenoic acid [cytosol]. (No2), no gene assigned.
- 4.62963e-05 prot_Q6PCB7 [peroxisome] + pmet_HMR_0296 [extracellular] → 9-eicosenoic acid [cytosol]. (No3), no gene assigned.
- 4.62963e-05 prot_P16671 [peroxisome] + pmet_HMR_0296 [extracellular] → 9-eicosenoic acid [cytosol]. (No4), no gene assigned.
- 4.62963e-05 prot_Q5K4L6 [peroxisome] + pmet_HMR_0296 [extracellular] → 9-eicosenoic acid [cytosol]. (No5), no gene assigned.
- 4.62963e-05 prot_P12104 [peroxisome] + pmet_HMR_0296 [extracellular] → 9-eicosenoic acid [cytosol]. (No6), no gene assigned.
- 4.62963e-05 prot_P07148 [peroxisome] + pmet_HMR_0296 [extracellular] → 9-eicosenoic acid [cytosol]. (No7), no gene assigned.
- 4.62963e-05 prot_O15540 [peroxisome] + pmet_HMR_0296 [extracellular] → 9-eicosenoic acid [cytosol]. (No8), no gene assigned.
- 4.62963e-05 prot_Q01469 [peroxisome] + pmet_HMR_0296 [extracellular] → 9-eicosenoic acid [cytosol]. (No9), no gene assigned.
- 4.62963e-05 prot_Q6P1M0 [peroxisome] + pmet_HMR_0296 [extracellular] → 9-eicosenoic acid [cytosol]. (No10), no gene assigned.
- 4.62963e-05 prot_P51161 [peroxisome] + pmet_HMR_0296 [extracellular] → 9-eicosenoic acid [cytosol]. (No11), no gene assigned.
- 4.62963e-05 prot_P15090 [peroxisome] + pmet_HMR_0296 [extracellular] → 9-eicosenoic acid [cytosol]. (No12), no gene assigned.
- 4.62963e-05 prot_A6NFH5 [peroxisome] + pmet_HMR_0296 [extracellular] → 9-eicosenoic acid [cytosol]. (No13), no gene assigned.
- 4.62963e-05 prot_Q0Z7S8 [peroxisome] + pmet_HMR_0296 [extracellular] → 9-eicosenoic acid [cytosol]. (No14), no gene assigned.
- 4.62963e-05 prot_Q9Y2P4 [peroxisome] + pmet_HMR_0300 [extracellular] → 8,11-eicosadienoic acid [cytosol]. (No1), no gene assigned.
- 4.62963e-05 prot_P05413 [peroxisome] + pmet_HMR_0300 [extracellular] → 8,11-eicosadienoic acid [cytosol]. (No2), no gene assigned.
- 4.62963e-05 prot_Q6PCB7 [peroxisome] + pmet_HMR_0300 [extracellular] → 8,11-eicosadienoic acid [cytosol]. (No3), no gene assigned.
- 4.62963e-05 prot_P16671 [peroxisome] + pmet_HMR_0300 [extracellular] → 8,11-eicosadienoic acid [cytosol]. (No4), no gene assigned.
- 4.62963e-05 prot_Q5K4L6 [peroxisome] + pmet_HMR_0300 [extracellular] → 8,11-eicosadienoic acid [cytosol]. (No5), no gene assigned.
- 4.62963e-05 prot_P12104 [peroxisome] + pmet_HMR_0300 [extracellular] → 8,11-eicosadienoic acid [cytosol]. (No6), no gene assigned.
- 4.62963e-05 prot_P07148 [peroxisome] + pmet_HMR_0300 [extracellular] → 8,11-eicosadienoic acid [cytosol]. (No7), no gene assigned.
- 4.62963e-05 prot_O15540 [peroxisome] + pmet_HMR_0300 [extracellular] → 8,11-eicosadienoic acid [cytosol]. (No8), no gene assigned.
- 4.62963e-05 prot_Q01469 [peroxisome] + pmet_HMR_0300 [extracellular] → 8,11-eicosadienoic acid [cytosol]. (No9), no gene assigned.
- 4.62963e-05 prot_Q6P1M0 [peroxisome] + pmet_HMR_0300 [extracellular] → 8,11-eicosadienoic acid [cytosol]. (No10), no gene assigned.
- 4.62963e-05 prot_P51161 [peroxisome] + pmet_HMR_0300 [extracellular] → 8,11-eicosadienoic acid [cytosol]. (No11), no gene assigned.
- 4.62963e-05 prot_P15090 [peroxisome] + pmet_HMR_0300 [extracellular] → 8,11-eicosadienoic acid [cytosol]. (No12), no gene assigned.
- 4.62963e-05 prot_A6NFH5 [peroxisome] + pmet_HMR_0300 [extracellular] → 8,11-eicosadienoic acid [cytosol]. (No13), no gene assigned.
- 4.62963e-05 prot_Q0Z7S8 [peroxisome] + pmet_HMR_0300 [extracellular] → 8,11-eicosadienoic acid [cytosol]. (No14), no gene assigned.
- 4.62963e-05 prot_Q9Y2P4 [peroxisome] + pmet_HMR_0304 [extracellular] → mead acid [cytosol]. (No1), no gene assigned.
- 4.62963e-05 prot_P05413 [peroxisome] + pmet_HMR_0304 [extracellular] → mead acid [cytosol]. (No2), no gene assigned.
- 4.62963e-05 prot_Q6PCB7 [peroxisome] + pmet_HMR_0304 [extracellular] → mead acid [cytosol]. (No3), no gene assigned.
- 4.62963e-05 prot_P16671 [peroxisome] + pmet_HMR_0304 [extracellular] → mead acid [cytosol]. (No4), no gene assigned.
- 4.62963e-05 prot_Q5K4L6 [peroxisome] + pmet_HMR_0304 [extracellular] → mead acid [cytosol]. (No5), no gene assigned.
- 4.62963e-05 prot_P12104 [peroxisome] + pmet_HMR_0304 [extracellular] → mead acid [cytosol]. (No6), no gene assigned.
- 4.62963e-05 prot_P07148 [peroxisome] + pmet_HMR_0304 [extracellular] → mead acid [cytosol]. (No7), no gene assigned.
- 4.62963e-05 prot_O15540 [peroxisome] + pmet_HMR_0304 [extracellular] → mead acid [cytosol]. (No8), no gene assigned.
- 4.62963e-05 prot_Q01469 [peroxisome] + pmet_HMR_0304 [extracellular] → mead acid [cytosol]. (No9), no gene assigned.
- 4.62963e-05 prot_Q6P1M0 [peroxisome] + pmet_HMR_0304 [extracellular] → mead acid [cytosol]. (No10), no gene assigned.
- 4.62963e-05 prot_P51161 [peroxisome] + pmet_HMR_0304 [extracellular] → mead acid [cytosol]. (No11), no gene assigned.
- 4.62963e-05 prot_P15090 [peroxisome] + pmet_HMR_0304 [extracellular] → mead acid [cytosol]. (No12), no gene assigned.
- 4.62963e-05 prot_A6NFH5 [peroxisome] + pmet_HMR_0304 [extracellular] → mead acid [cytosol]. (No13), no gene assigned.
- 4.62963e-05 prot_Q0Z7S8 [peroxisome] + pmet_HMR_0304 [extracellular] → mead acid [cytosol]. (No14), no gene assigned.
- 4.62963e-05 prot_Q9Y2P4 [peroxisome] + pmet_HMR_0308 [extracellular] → henicosanoic acid [cytosol]. (No1), no gene assigned.
- 4.62963e-05 prot_P05413 [peroxisome] + pmet_HMR_0308 [extracellular] → henicosanoic acid [cytosol]. (No2), no gene assigned.
- 4.62963e-05 prot_Q6PCB7 [peroxisome] + pmet_HMR_0308 [extracellular] → henicosanoic acid [cytosol]. (No3), no gene assigned.
- 4.62963e-05 prot_P16671 [peroxisome] + pmet_HMR_0308 [extracellular] → henicosanoic acid [cytosol]. (No4), no gene assigned.
- 4.62963e-05 prot_Q5K4L6 [peroxisome] + pmet_HMR_0308 [extracellular] → henicosanoic acid [cytosol]. (No5), no gene assigned.
- 4.62963e-05 prot_P12104 [peroxisome] + pmet_HMR_0308 [extracellular] → henicosanoic acid [cytosol]. (No6), no gene assigned.
- 4.62963e-05 prot_P07148 [peroxisome] + pmet_HMR_0308 [extracellular] → henicosanoic acid [cytosol]. (No7), no gene assigned.
- 4.62963e-05 prot_O15540 [peroxisome] + pmet_HMR_0308 [extracellular] → henicosanoic acid [cytosol]. (No8), no gene assigned.
- 4.62963e-05 prot_Q01469 [peroxisome] + pmet_HMR_0308 [extracellular] → henicosanoic acid [cytosol]. (No9), no gene assigned.
- 4.62963e-05 prot_Q6P1M0 [peroxisome] + pmet_HMR_0308 [extracellular] → henicosanoic acid [cytosol]. (No10), no gene assigned.
- 4.62963e-05 prot_P51161 [peroxisome] + pmet_HMR_0308 [extracellular] → henicosanoic acid [cytosol]. (No11), no gene assigned.
- 4.62963e-05 prot_P15090 [peroxisome] + pmet_HMR_0308 [extracellular] → henicosanoic acid [cytosol]. (No12), no gene assigned.
- 4.62963e-05 prot_A6NFH5 [peroxisome] + pmet_HMR_0308 [extracellular] → henicosanoic acid [cytosol]. (No13), no gene assigned.
- 4.62963e-05 prot_Q0Z7S8 [peroxisome] + pmet_HMR_0308 [extracellular] → henicosanoic acid [cytosol]. (No14), no gene assigned.
- 4.62963e-05 prot_Q9Y2P4 [peroxisome] + pmet_HMR_0312 [extracellular] → behenic acid [cytosol]. (No1), no gene assigned.
- 4.62963e-05 prot_P05413 [peroxisome] + pmet_HMR_0312 [extracellular] → behenic acid [cytosol]. (No2), no gene assigned.
- 4.62963e-05 prot_Q6PCB7 [peroxisome] + pmet_HMR_0312 [extracellular] → behenic acid [cytosol]. (No3), no gene assigned.
- 4.62963e-05 prot_P16671 [peroxisome] + pmet_HMR_0312 [extracellular] → behenic acid [cytosol]. (No4), no gene assigned.
- 4.62963e-05 prot_Q5K4L6 [peroxisome] + pmet_HMR_0312 [extracellular] → behenic acid [cytosol]. (No5), no gene assigned.
- 4.62963e-05 prot_P12104 [peroxisome] + pmet_HMR_0312 [extracellular] → behenic acid [cytosol]. (No6), no gene assigned.
- 4.62963e-05 prot_P07148 [peroxisome] + pmet_HMR_0312 [extracellular] → behenic acid [cytosol]. (No7), no gene assigned.
- 4.62963e-05 prot_O15540 [peroxisome] + pmet_HMR_0312 [extracellular] → behenic acid [cytosol]. (No8), no gene assigned.
- 4.62963e-05 prot_Q01469 [peroxisome] + pmet_HMR_0312 [extracellular] → behenic acid [cytosol]. (No9), no gene assigned.
- 4.62963e-05 prot_Q6P1M0 [peroxisome] + pmet_HMR_0312 [extracellular] → behenic acid [cytosol]. (No10), no gene assigned.
- 4.62963e-05 prot_P51161 [peroxisome] + pmet_HMR_0312 [extracellular] → behenic acid [cytosol]. (No11), no gene assigned.
- 4.62963e-05 prot_P15090 [peroxisome] + pmet_HMR_0312 [extracellular] → behenic acid [cytosol]. (No12), no gene assigned.
- 4.62963e-05 prot_A6NFH5 [peroxisome] + pmet_HMR_0312 [extracellular] → behenic acid [cytosol]. (No13), no gene assigned.
- 4.62963e-05 prot_Q0Z7S8 [peroxisome] + pmet_HMR_0312 [extracellular] → behenic acid [cytosol]. (No14), no gene assigned.
- 4.62963e-05 prot_Q9Y2P4 [peroxisome] + pmet_HMR_0318 [extracellular] → cis-erucic acid [cytosol]. (No1), no gene assigned.
- 4.62963e-05 prot_P05413 [peroxisome] + pmet_HMR_0318 [extracellular] → cis-erucic acid [cytosol]. (No2), no gene assigned.
- 4.62963e-05 prot_Q6PCB7 [peroxisome] + pmet_HMR_0318 [extracellular] → cis-erucic acid [cytosol]. (No3), no gene assigned.
- 4.62963e-05 prot_P16671 [peroxisome] + pmet_HMR_0318 [extracellular] → cis-erucic acid [cytosol]. (No4), no gene assigned.
- 4.62963e-05 prot_Q5K4L6 [peroxisome] + pmet_HMR_0318 [extracellular] → cis-erucic acid [cytosol]. (No5), no gene assigned.
- 4.62963e-05 prot_P12104 [peroxisome] + pmet_HMR_0318 [extracellular] → cis-erucic acid [cytosol]. (No6), no gene assigned.
- 4.62963e-05 prot_P07148 [peroxisome] + pmet_HMR_0318 [extracellular] → cis-erucic acid [cytosol]. (No7), no gene assigned.
- 4.62963e-05 prot_O15540 [peroxisome] + pmet_HMR_0318 [extracellular] → cis-erucic acid [cytosol]. (No8), no gene assigned.
- 4.62963e-05 prot_Q01469 [peroxisome] + pmet_HMR_0318 [extracellular] → cis-erucic acid [cytosol]. (No9), no gene assigned.
- 4.62963e-05 prot_Q6P1M0 [peroxisome] + pmet_HMR_0318 [extracellular] → cis-erucic acid [cytosol]. (No10), no gene assigned.
- 4.62963e-05 prot_P51161 [peroxisome] + pmet_HMR_0318 [extracellular] → cis-erucic acid [cytosol]. (No11), no gene assigned.
- 4.62963e-05 prot_P15090 [peroxisome] + pmet_HMR_0318 [extracellular] → cis-erucic acid [cytosol]. (No12), no gene assigned.
- 4.62963e-05 prot_A6NFH5 [peroxisome] + pmet_HMR_0318 [extracellular] → cis-erucic acid [cytosol]. (No13), no gene assigned.
- 4.62963e-05 prot_Q0Z7S8 [peroxisome] + pmet_HMR_0318 [extracellular] → cis-erucic acid [cytosol]. (No14), no gene assigned.
- 4.62963e-05 prot_Q9Y2P4 [peroxisome] + pmet_HMR_0322 [extracellular] → cis-cetoleic acid [cytosol]. (No1), no gene assigned.